Membrane Lipid Metabolism in an organism or community that the file does not name
Subsystem of NT5004 (franciscozorrilla/melanie_screen_GEMs), a genome-scale metabolic model of an organism or community that the file does not name. It holds 23 reactions and 13 genes.
The model file names no subsystems; reactions are grouped by the subsystem or pathway that their identifiers have in BiGG, VMH, KEGG or MetaCyc, so a group may be only a fragment of its pathway.

1. Acetyl-CoA carboxylase (ACCOAC), EC 6.4.1.2
   Acetyl-CoA + ATP + Bicarbonate => ADP + H+ + Malonyl-CoA + Phosphate  (cytosol)
   Genes: NZ_CP040530_1_4183 or NZ_CP040530_1_4184 or NZ_CP040530_1_4425 or NZ_CP040530_1_4654 or (NZ_CP040530_1_4183 and NZ_CP040530_1_98)

2. Malonyl-CoA-ACP transacylase (MCOATA), EC 2.3.1.86
   Acyl carrier protein + Malonyl-CoA <=> Coenzyme A + Malonyl-[acyl-carrier protein]  (cytosol)
   Genes: NZ_CP040530_1_1243 or NZ_CP040530_1_3508

3. Fatty acid biosynthesis (n-C12:0) (C120SN)
   Acetoacetyl-ACP + 14 H+ + 4 Malonyl-[acyl-carrier protein] + 10 Nicotinamide adenine dinucleotide phosphate - reduced => 4 Acyl carrier protein + 4 CO2 + Dodecanoyl-ACP (n-C12:0ACP) + 5 H2O + 10 Nicotinamide adenine dinucleotide phosphate  (cytosol)
   Genes: NZ_CP040530_1_240 or (NZ_CP040530_1_1242 and NZ_CP040530_1_240)

4. Acetyl-CoA ACP transacylase (ACOATA), EC 2.3.1.86
   Acyl carrier protein + Acetyl-CoA <=> Acetyl-ACP + Coenzyme A  (cytosol)
   Genes: NZ_CP040530_1_1242 or NZ_CP040530_1_1243 or NZ_CP040530_1_1730 or NZ_CP040530_1_2832

5. Beta-ketoacyl-ACP synthase (KAS14), EC 2.3.1.86
   Acetyl-ACP + H+ + Malonyl-[acyl-carrier protein] => Acyl carrier protein + Acetoacetyl-ACP + CO2  (cytosol)
   Genes: NZ_CP040530_1_1242 or NZ_CP040530_1_1730 or NZ_CP040530_1_2832 or (NZ_CP040530_1_1242 and NZ_CP040530_1_2832)

6. Fatty acid biosynthesis (n-C14:0) (C140SN)
   Acetoacetyl-ACP + 17 H+ + 5 Malonyl-[acyl-carrier protein] + 12 Nicotinamide adenine dinucleotide phosphate - reduced => 5 Acyl carrier protein + 5 CO2 + 6 H2O + Myristoyl-ACP (n-C14:0ACP) + 12 Nicotinamide adenine dinucleotide phosphate  (cytosol)
   Genes: NZ_CP040530_1_240 or (NZ_CP040530_1_1242 and NZ_CP040530_1_240)

7. Fatty acid biosynthesis (n-C14:1) (C141SN)
   Acetoacetyl-ACP + 16 H+ + 5 Malonyl-[acyl-carrier protein] + 11 Nicotinamide adenine dinucleotide phosphate - reduced => 5 Acyl carrier protein + 5 CO2 + 6 H2O + 11 Nicotinamide adenine dinucleotide phosphate + Cis-tetradec-7-enoyl-[acyl-carrier protein] (n-C14:1)  (cytosol)
   Genes: NZ_CP040530_1_240

8. Fatty acid biosynthesis (n-C16:0) (C160SN)
   Acetoacetyl-ACP + 20 H+ + 6 Malonyl-[acyl-carrier protein] + 14 Nicotinamide adenine dinucleotide phosphate - reduced => 6 Acyl carrier protein + 6 CO2 + 7 H2O + 14 Nicotinamide adenine dinucleotide phosphate + Palmitoyl-ACP (n-C16:0ACP)  (cytosol)
   Genes: NZ_CP040530_1_240 or (NZ_CP040530_1_1242 and NZ_CP040530_1_240)

9. Fatty acid biosynthesis (n-C16:1) (C161SN)
   Acetoacetyl-ACP + 19 H+ + 6 Malonyl-[acyl-carrier protein] + 13 Nicotinamide adenine dinucleotide phosphate - reduced => 6 Acyl carrier protein + 6 CO2 + 7 H2O + Cis-hexadec-9-enoyl-[acyl-carrier protein] (n-C16:1) + 13 Nicotinamide adenine dinucleotide phosphate  (cytosol)
   Genes: NZ_CP040530_1_240

10. Fatty acid biosynthesis (n-C18:1) (C181SN)
   Acetoacetyl-ACP + 22 H+ + 7 Malonyl-[acyl-carrier protein] + 15 Nicotinamide adenine dinucleotide phosphate - reduced => 7 Acyl carrier protein + 7 CO2 + 8 H2O + 15 Nicotinamide adenine dinucleotide phosphate + Cis-octadec-11-enoyl-[acyl-carrier protein] (n-C18:1)  (cytosol)
   Genes: NZ_CP040530_1_1242 and NZ_CP040530_1_240

11. 3-hydroxy-myristoyl-ACP synthesis (KAS16)
   Dodecanoyl-ACP (n-C12:0ACP) + 2 H+ + Malonyl-[acyl-carrier protein] + Nicotinamide adenine dinucleotide phosphate - reduced => (R)-3-Hydroxytetradecanoyl-[acyl-carrier protein] + Acyl carrier protein + CO2 + Nicotinamide adenine dinucleotide phosphate  (cytosol)
   Genes: NZ_CP040530_1_240 or (NZ_CP040530_1_1242 and NZ_CP040530_1_240) or (NZ_CP040530_1_1242 and NZ_CP040530_1_2832) or (NZ_CP040530_1_1242 and NZ_CP040530_1_1666 and NZ_CP040530_1_2832)

12. Beta-ketoacyl-ACP synthase (2) (KAS15), EC 2.3.1.180
   Acetyl-CoA + H+ + Malonyl-[acyl-carrier protein] => Acetoacetyl-ACP + CO2 + Coenzyme A  (cytosol)
   Genes: NZ_CP040530_1_1242 or NZ_CP040530_1_1730 or NZ_CP040530_1_2832 or (NZ_CP040530_1_1242 and NZ_CP040530_1_2832)

13. Malonyl-ACP decarboxylase (MACPD), EC 4.1.1.87
   H+ + Malonyl-[acyl-carrier protein] => Acetyl-ACP + CO2  (cytosol)
   Genes: NZ_CP040530_1_1242 or NZ_CP040530_1_1730 or NZ_CP040530_1_2832

14. Acyl-CoA dehydrogenase (butanoyl-CoA) (ACOAD1f), EC 1.3.99.3
   Butanoyl-CoA + Flavin adenine dinucleotide oxidized <=> Crotonoyl-CoA + Flavin adenine dinucleotide reduced  (cytosol)
   Genes: NZ_CP040530_1_4549

15. Acyl-CoA dehydrogenase (hexanoyl-CoA) (ACOAD2f), EC 1.3.99.3
   Flavin adenine dinucleotide oxidized + Hexanoyl-CoA (n-C6:0CoA) <=> Flavin adenine dinucleotide reduced + Trans-Hex-2-enoyl-CoA  (cytosol)
   Genes: NZ_CP040530_1_4549

16. Acyl-CoA dehydrogenase (octanoyl-CoA) (ACOAD3f), EC 1.3.99.3
   Flavin adenine dinucleotide oxidized + Octanoyl-CoA (n-C8:0CoA) <=> Flavin adenine dinucleotide reduced + Trans-Oct-2-enoyl-CoA  (cytosol)
   Genes: NZ_CP040530_1_4549

17. Acyl-CoA dehydrogenase (decanoyl-CoA) (ACOAD4f), EC 1.3.99.3
   Decanoyl-CoA (n-C10:0CoA) + Flavin adenine dinucleotide oxidized <=> Trans-Dec-2-enoyl-CoA + Flavin adenine dinucleotide reduced  (cytosol)
   Genes: NZ_CP040530_1_4549

18. Acyl-CoA dehydrogenase (dodecanoyl-CoA) (ACOAD5f), EC 1.3.99.3
   Dodecanoyl-CoA (n-C12:0CoA) + Flavin adenine dinucleotide oxidized => Trans-Dodec-2-enoyl-CoA + Flavin adenine dinucleotide reduced  (cytosol)
   Genes: NZ_CP040530_1_4549

19. 3-hydroxyacyl-CoA dehydratase (3-hydroxydodecanoyl-CoA) (ECOAH5), EC 4.2.1.74
   (S)-3-Hydroxydodecanoyl-CoA <=> Trans-Dodec-2-enoyl-CoA + H2O  (cytosol)

20. Acyl-CoA dehydrogenase (tetradecanoyl-CoA) (ACOAD6f), EC 1.3.99.3
   Flavin adenine dinucleotide oxidized + Tetradecanoyl-CoA (n-C14:0CoA) <=> Flavin adenine dinucleotide reduced + Trans-Tetradec-2-enoyl-CoA  (cytosol)
   Genes: NZ_CP040530_1_4549

21. Acyl-CoA dehydrogenase (hexadecanoyl-CoA) (ACOAD7f), EC 1.3.99.3
   Flavin adenine dinucleotide oxidized + Palmitoyl-CoA (n-C16:0CoA) <=> Flavin adenine dinucleotide reduced + Trans-Hexadec-2-enoyl-CoA  (cytosol)
   Genes: NZ_CP040530_1_4549

22. Acyl-CoA dehydrogenase (octadecanoyl-CoA) (ACOAD8f)
   Flavin adenine dinucleotide oxidized + Stearoyl-CoA (n-C18:0CoA) <=> Flavin adenine dinucleotide reduced + Trans-Octadec-2-enoyl-CoA  (cytosol)
   Genes: NZ_CP040530_1_4549

23. 3-hydroxyacyl-CoA dehydrogenase (3-oxododecanoyl-CoA) (HACD5), EC 1.1.1.35
   3-Oxododecanoyl-CoA + H+ + Nicotinamide adenine dinucleotide - reduced <=> (S)-3-Hydroxydodecanoyl-CoA + Nicotinamide adenine dinucleotide  (cytosol)

Genes: NZ_CP040530_1_4183, NZ_CP040530_1_4184, NZ_CP040530_1_4425, NZ_CP040530_1_4654, NZ_CP040530_1_98, NZ_CP040530_1_4549, NZ_CP040530_1_1242, NZ_CP040530_1_1243, NZ_CP040530_1_1730, NZ_CP040530_1_2832, NZ_CP040530_1_240, NZ_CP040530_1_1666, NZ_CP040530_1_3508